Lactobacillus rhamnosus strain Lrh4 (Tjmoutinho/Lactobacillus): Phenylalanine metabolism
Organism: Lacticaseibacillus rhamnosus
3 reactions and 7 genes.
The model file names no subsystems; reactions are grouped by the subsystem or pathway that their identifiers have in BiGG, VMH, KEGG or MetaCyc, so a group may be only a fragment of its pathway.

reaction | equation | compartment | EC | gene rule | PMID
rxn01843_c: 2-phenylacetamide amidohydrolase | H2O + H+ + 2-Phenylacetamide <-> NH3 + PACT | cytosol | 3.5.1.4 | 47715_._155_._peg_._2946 | -
rxn00171_c: acetaldehyde:NAD+ oxidoreductase (CoA-acetylating) | NAD + CoA + Acetaldehyde <-> NADH + Acetyl-CoA + H+ | cytosol | 1.2.1.10 | 47715_._155_._peg_._1765 | -
rxn00493_c: L-Phenylalanine:2-oxoglutarate aminotransferase | 2-Oxoglutarate + L-Phenylalanine <-> L-Glutamate + Phenylpyruvate | cytosol | 2.6.1.1, 2.6.1.5, 2.6.1.57 | (47715_._155_._peg_._1246 or 47715_._155_._peg_._1682 or 47715_._155_._peg_._431) or (47715_._155_._peg_._368 or 47715_._155_._peg_._380) | -